One subsystem of bsubtilis (hollowjellyfish0405/GEM-Analysis-gapseq-AlphaGEM-Zebrafish), a genome-scale metabolic model of an organism or community that the file does not name: 5 reactions and 11 genes.

1. Benzaldehyde:NAD+ oxidoreductase, EC 1.2.1.28
   H2O + NAD + Benzaldehyde <=> 2 H+ + NADH + Benzoate  (cytosol)
   Genes: sp_O06478_O06478 or sp_O34660_O34660 or sp_P39634_P39634 or sp_P42236_P42236 or sp_P42412_P42412 or sp_P71016_P71016 or sp_P94358_P94358 or sp_P94391_P94391 or sp_P94428_P94428

2. Gentisate aldehyde:NAD+ oxidoreductase, EC 1.2.1.29
   H2O + NAD + Gentisate aldehyde <=> 2 H+ + NADH + Gentisate  (cytosol)
   Genes: sp_O06478_O06478 or sp_O34660_O34660 or sp_P39634_P39634 or sp_P42236_P42236 or sp_P42412_P42412 or sp_P71016_P71016 or sp_P94358_P94358 or sp_P94391_P94391 or sp_P94428_P94428

3. 4-Hydroxyphenylacetaldehyde:NAD+ oxidoreductase, EC 1.2.1.29
   H2O + NAD + 4-Hydroxyphenylacetaldehyde <=> 2 H+ + NADH + 4-Hydroxyphenylacetate  (cytosol)
   Genes: sp_O06478_O06478 or sp_O34660_O34660 or sp_P39634_P39634 or sp_P42236_P42236 or sp_P42412_P42412 or sp_P71016_P71016 or sp_P94358_P94358 or sp_P94391_P94391 or sp_P94428_P94428

4. 3,4-Dihydroxyphenylacetaldehyde:NAD+ oxidoreductase, EC 1.2.1.29
   H2O + NAD + Protocatechuatealdehyde <=> 2 H+ + NADH + Homoprotocatechuate  (cytosol)
   Genes: sp_O06478_O06478 or sp_O34660_O34660 or sp_P39616_P39616 or sp_P39634_P39634 or sp_P42236_P42236 or sp_P42412_P42412 or sp_P46329_P46329 or sp_P71016_P71016 or sp_P94358_P94358 or sp_P94391_P94391 or sp_P94428_P94428

5. p-cumic aldehyde:NAD+ oxidoreductase, EC 1.2.1.29
   H2O + NAD + Cuminaldehyde <=> 2 H+ + NADH + p-Cumate  (cytosol)
   Genes: sp_O06478_O06478 or sp_O34660_O34660 or sp_P39634_P39634 or sp_P42236_P42236 or sp_P42412_P42412 or sp_P71016_P71016 or sp_P94358_P94358 or sp_P94391_P94391 or sp_P94428_P94428

Subsystem: p-cymene degradation to p-cumate